One subsystem of mko_add_from_modelseed (xinlia/BuildGEM), a genome-scale metabolic model of Methylomonas koyamae: 63 reactions.
The model file names no subsystems; reactions are grouped by the subsystem or pathway that their identifiers have in BiGG, VMH, KEGG or MetaCyc, so a group may be only a fragment of its pathway.

1. Urea amidohydrolase, EC 3.5.1.5
   H2O + 2 H+ + Urea -> CO2 + 2 NH3  (cytosol)

2. 2'-Deoxyguanosine 5'-diphosphate:oxidized-thioredoxin 2'-oxidoreductase, EC 1.17.4.1
   GDP + trdrd -> dGDP + trdox + H2O  (cytosol)

3. ATP:(d)GMP phosphotransferase, EC 2.7.4.12, 2.7.4.8
   dGMP + ATP + H+ <-> ADP + dGDP  (cytosol)

4. ATP:dGDP phosphotransferase, EC 2.7.4.6
   ATP + dGDP <-> dGTP + ADP  (cytosol)

5. 5-Phospho-D-ribosylamine:glycine ligase (ADP-forming), EC 6.3.4.13
   Glycine + ATP + 5-Phosphoribosylamine -> GAR + ADP + Phosphate + H+  (cytosol)

6. ATP diphosphate-lyase (cyclizing; 3',5'-cyclic-AMP-forming), EC 4.6.1.1
   ATP <-> cAMP + PPi + H+  (cytosol)

7. Adenosine 3',5'-phosphate 5'-nucleotidohydrolase, EC 3.1.4.17, 3.1.4.53
   H2O + cAMP <-> AMP + H+  (cytosol)

8. 2'-Deoxyadenosine 5'-diphosphate:oxidized-thioredoxin 2'-oxidoreductase, EC 1.17.4.1
   ADP + trdrd -> dADP + H2O + trdox  (cytosol)

9. ATP:dAMP phosphotransferase, EC 2.7.4.11, 2.7.4.3
   ATP + H+ + dAMP <-> ADP + dADP  (cytosol)

10. ATP:dADP phosphotransferase, EC 2.7.4.6
   ATP + dADP <-> dATP + ADP  (cytosol)

11. ATP:AMP phosphotransferase, EC 2.7.4.3
   ATP + AMP + H+ <-> 2 ADP  (cytosol)

12. Adenosine 5'-monophosphate phosphohydrolase, EC 3.1.3.5
   H2O + AMP -> Adenosine + Phosphate  (cytosol)

13. Adenosine aminohydrolase, EC 3.5.4.4
   H2O + H+ + Adenosine -> NH3 + Inosine  (cytosol)

14. inosine:phosphate alpha-D-ribosyltransferase, EC 2.4.2.1, 2.4.2.15
   Phosphate + Inosine <-> HYXN + Ribose 1-phosphate  (cytosol)

15. Xanthosine:orthophosphate ribosyltransferase, EC 2.4.2.-, 2.4.2.1
   Xanthosine + Phosphate <-> XAN + Ribose 1-phosphate  (cytosol)

16. Adenosine:phosphate alpha-D-ribosyltransferase, EC 2.4.2.1
   Phosphate + Adenosine <-> Adenine + Ribose 1-phosphate  (cytosol)

17. AMP:diphosphate phospho-D-ribosyltransferase, EC 2.4.2.7, 2.4.2.8
   PPi + AMP + H+ <-> Adenine + PRPP  (cytosol)

18. 1-(5'-Phosphoribosyl)-5-amino-4-imidazolecarboxamide:pyrophosphate phosphoribosyltransferase, EC 2.4.2.7
   PPi + H+ + AICAR <-> 5-Amino-4-imidazolecarboxyamide + PRPP  (cytosol)

19. guanosine:phosphate alpha-D-ribosyltransferase, EC 2.4.2.1, 2.4.2.15
   Phosphate + Guanosine <-> Guanine + Ribose 1-phosphate  (cytosol)

20. Guanine aminohydrolase, EC 3.5.4.3
   H2O + H+ + Guanine -> NH3 + XAN  (cytosol)

21. ATP:adenosine 5'-phosphotransferase, EC 2.7.1.20, 2.7.1.74
   ATP + Adenosine <-> ADP + AMP + H+  (cytosol)

22. 2'-Deoxyadenosine 5'-monophosphate phosphohydrolase, EC 3.1.3.5
   dAMP + H2O <-> Deoxyadenosine + Phosphate  (cytosol)

23. ATP:IDP phosphotransferase, EC 2.7.4.6
   IDP + ATP <-> ITP + ADP  (cytosol)

24. Inosine 5'-triphosphate pyrophosphohydrolase, EC 3.6.1.-, 3.6.1.19, 3.6.1.8
   H2O + ITP -> PPi + 2 H+ + IMP  (cytosol)

25. IMP 1,2-hydrolase (decyclizing), EC 2.1.2.3, 3.5.4.10
   IMP + H2O <-> FAICAR  (cytosol)

26. IMP:L-aspartate ligase (GDP-forming), EC 6.3.4.4
   GTP + L-Aspartate + IMP -> Phosphate + GDP + 2 H+ + Adenylosuccinate  (cytosol)

27. N6-(1,2-dicarboxyethyl)AMP AMP-lyase (fumarate-forming), EC 4.3.2.2
   Adenylosuccinate -> AMP + Fumarate  (cytosol)

28. 1-(5'-Phosphoribosyl)-5-amino-4-(N-succinocarboxamide)-imidazole AMP-lyase, EC 4.3.2.2
   SAICAR <-> Fumarate + AICAR  (cytosol)

29. 10-Formyltetrahydrofolate:5'-phosphoribosyl-5-amino-4-imidazolecarboxamide formyltransferase, EC 2.1.2.3
   10-Formyltetrahydrofolate + AICAR -> Tetrahydrofolate + FAICAR  (cytosol)

30. Inosine 5'-monophosphate phosphohydrolase, EC 3.1.3.5, 3.1.3.99
   H2O + IMP -> Inosine + Phosphate  (cytosol)

31. IMP:NAD+ oxidoreductase, EC 1.1.1.205
   H2O + NAD + IMP -> XMP + NADH + H+  (cytosol)

32. Xanthosine-5'-phosphate:ammonia ligase (AMP-forming), EC 6.3.4.1, 6.3.5.2
   ATP + NH3 + XMP -> GMP + PPi + AMP + 3 H+  (cytosol)

33. Guanosine 5'-monophosphate phosphohydrolase, EC 3.1.3.5
   H2O + GMP -> Guanosine + Phosphate  (cytosol)

34. GMP:diphosphate 5-phospho-alpha-D-ribosyltransferase, EC 2.4.2.22, 2.4.2.7, 2.4.2.8
   PPi + H+ + GMP -> Guanine + PRPP  (cytosol)

35. ATP:GMP phosphotransferase, EC 2.7.4.8
   ATP + H+ + GMP <-> ADP + GDP  (cytosol)

36. XMP:pyrophosphate phosphoribosyltransferase, EC 2.4.2.22, 2.4.2.8
   PPi + H+ + XMP -> PRPP + XAN  (cytosol)

37. Xanthosine 5'-phosphate phosphohydrolase, EC 3.1.3.5
   H2O + XMP -> Phosphate + Xanthosine  (cytosol)

38. Xanthosine-5'-phosphate:L-glutamine amido-ligase (AMP-forming), EC 6.3.5.2
   H2O + ATP + L-Glutamine + XMP -> PPi + AMP + L-Glutamate + 3 H+ + GMP  (cytosol)

39. 5-phosphoribosylamine:diphosphate phospho-alpha-D-ribosyltransferase (glutamate-amidating), EC 2.4.2.14
   5-Phosphoribosylamine + PPi + L-Glutamate + H+ -> H2O + L-Glutamine + PRPP  (cytosol)

40. 5'-Phosphoribosylformylglycinamide:L-glutamine amido-ligase (ADP-forming), EC 6.3.5.3
   N-Formyl-GAR + H2O + ATP + L-Glutamine -> ADP + Phosphate + L-Glutamate + H+ + 5'-Phosphoribosylformylglycinamidine  (cytosol)

41. 2-(Formamido)-N1-(5-phosphoribosyl)acetamidine cyclo-ligase (ADP-forming), EC 6.3.3.1
   5'-Phosphoribosylformylglycinamidine + ATP -> AIR + ADP + Phosphate + H+  (cytosol)

42. 5-amino-1-(5-phospho-D-ribosyl)imidazole:carbon-dioxide ligase (ADP-forming), EC 6.3.4.18
   ATP + H2CO3 + AIR -> 5-phosphoribosyl-5-carboxyaminoimidazole + ADP + Phosphate + 2 H+  (cytosol)

43. 5-carboxyamino-1-(5-phospho-D-ribosyl)imidazole carboxymutase, EC 5.4.99.18
   H+ + 5-phosphoribosyl-5-carboxyaminoimidazole <-> 5'-Phosphoribosyl-4-carboxy-5-aminoimidazole  (cytosol)

44. 1-(5-Phosphoribosyl)-5-amino-4-carboxyimidazole:L-aspartate ligase (ADP-forming), EC 6.3.2.6
   5'-Phosphoribosyl-4-carboxy-5-aminoimidazole + ATP + L-Aspartate <-> ADP + Phosphate + 2 H+ + SAICAR  (cytosol)

45. IMP:diphosphate phospho-D-ribosyltransferase, EC 2.4.2.8
   PPi + H+ + IMP -> HYXN + PRPP  (cytosol)

46. 2'-Deoxyguanosine 5'-monophosphate phosphohydrolase, EC 3.1.3.5
   H2O + dGMP <-> Deoxyguanosine + Phosphate  (cytosol)

47. ATP:GTP 3'-diphosphotransferase, EC 2.7.6.5
   ATP + GTP -> AMP + 2 H+ + Guanosine 5'-triphosphate,3'-diphosphate  (cytosol)

48. Guanosine 3'-diphosphate 5'-triphosphate 5'-phosphohydrolase, EC 3.6.1.11, 3.6.1.40
   Guanosine 5'-triphosphate,3'-diphosphate + H2O <-> Phosphate + H+ + Guanosine 3',5'-bis(diphosphate)  (cytosol)

49. guanosine-3',5'-bis(diphosphate) 3'-diphosphohydrolase, EC 3.1.7.2
   Guanosine 3',5'-bis(diphosphate) + H2O <-> PPi + GDP  (cytosol)

50. P1,P4-bis(5'-adenosyl)-tetraphosphate nucleotidebisphosphohydrolase, EC 3.6.1.41
   AppppA + H2O -> 2 ADP  (cytosol)

51. ATP:sulfate adenylyltransferase, EC 2.7.7.4
   Sulfate + ATP -> APS + PPi  (cytosol)

52. ATP:adenylylsulfate 3'-phosphotransferase, EC 2.7.1.25
   ATP + APS -> 3-phosphoadenylylsulfate + ADP + H+  (cytosol)

53. XTP pyrophosphohydrolase, EC 3.6.1.-, 3.6.1.19, 3.6.1.66
   XTP + H2O -> PPi + 2 H+ + XMP  (cytosol)

54. adenosine 3'-phosphate phosphohydrolase, EC 3.1.3.6
   3'-AMP + H2O -> Phosphate + Adenosine  (cytosol)

55. Guanosine 3'-phosphate phosphohydrolase, EC 3.1.3.6
   Gp + H2O -> Phosphate + Guanosine  (cytosol)

56. ADPribose ribophosphohydrolase, EC 3.6.1.-, 3.6.1.13, 3.6.1.21
   ADPribose + H2O -> AMP + 2 H+ + ribose-5-phosphate  (cytosol)

57. ATP:dIDP phosphotransferase, EC 2.7.4.6
   dIDP + ATP <-> dITP + ADP  (cytosol)

58. 2'-Deoxyinosine-5'-triphosphate pyrophosphohydrolase, EC 3.6.1.-, 3.6.1.19
   H2O + dITP -> dIMP + PPi + 2 H+  (cytosol)

59. GTP diphosphate-lyase (cyclizing; 3',5'-cyclic-GMP-forming), EC 4.6.1.1, 4.6.1.2
   GTP -> cGMP + PPi + H+  (cytosol)

60. ATP diphosphohydrolase (diphosphate-forming), EC 3.6.1.8
   H2O + ATP -> PPi + AMP + 2 H+  (cytosol)

61. GTP diphosphohydrolase (diphosphate-forming), EC 3.6.1.19, 3.6.1.8
   H2O + GTP -> PPi + 2 H+ + GMP  (cytosol)

62. ATP:GDP phosphotransferase, EC 2.7.4.6
   ATP + GDP <-> ADP + GTP  (cytosol)

63. ATP:nucleoside-diphosphate phosphotransferase, EC 2.7.4.6
   NDP + ATP <-> NTP + ADP  (cytosol)

Subsystem: Purine metabolism